675806.3 (emmamglass/ProbioticsAndWomensHealth): Benzoate degradation
Organism: Vibrio mimicus MB451
9 reactions and 14 genes.
The model file names no subsystems; reactions are grouped by the subsystem or pathway that their identifiers have in BiGG, VMH, KEGG or MetaCyc, so a group may be only a fragment of its pathway.
Identifiers like vmi:AL543_09430 are KEGG genes, often of other species, which seem to stand in for this genome's matching genes.

- 3-Hydroxypimelyl-CoA + NAD <-> 3-Ketopimelyl-CoA + NADH + H+ in the cytosol. 3-hydroxypimeloyl-CoA:NAD+ oxidoreductase (EC 1.1.1.259), encoded by vmi:AL543_09430 or vmi:AL543_14355.
- CoA + 3-Ketopimelyl-CoA <-> Glutaryl-CoA + Acetyl-CoA in the cytosol. dicarboxylate 3oxoacyl-coa thiolase (c7:0) (EC 2.3.1.-), encoded by vmi:AL543_14350 or vmi:AL543_09435.
- 4-Carboxymuconolactone + H+ -> 3-oxoadipate-enol-lactone + CO2 in the cytosol. 4-Carboxymuconolactone carboxy-lyase (EC 4.1.1.44), encoded by fre:Franean1_2975 or rbm:TEF_19220.
- 3-oxoadipate-enol-lactone + H2O <-> 3-Oxoadipate + H+ in the cytosol. 4-Carboxymethylbut-3-en-4-olide enol-lactonohydrolase (EC 3.1.1.24), encoded by psyg:AK825_09535 or sci:B446_04635 or nel:NELON_10010 or pfc:PflA506_3843.
- Parapyruvate <-> 2 Pyruvate in the cytosol. 4-Hydroxy-4-Methyl-2-Oxoglutarate Pyruvate-Lyase (Pyruvate-Forming) (EC 4.1.3.17), encoded by mll:B1R94_23490 or nml:Namu_3330.
- 4-Carboxy-4-hydroxy-2-oxoadipate <-> Pyruvate + Oxaloacetate in the cytosol. 4-Carboxy-4-Hydroxy-2-Oxoadipate Oxaloacetate-Lyase (Pyruvate-Forming) (EC 4.1.3.17), encoded by mll:B1R94_23490 or nml:Namu_3330.
- NADH + O2 + H+ + Benzoate -> cis-1,2-dihydroxybenzoate + NAD in the cytosol. benzoate 1,2-dioxygenase (EC 1.14.12.10), encoded by bpx:BUPH_01850.
- NADPH + O2 + H+ + Benzoate -> NADP + cis-1,2-dihydroxybenzoate in the cytosol. rxn03898 (EC 1.14.12.10), encoded by bpx:BUPH_01850.
- 2-Hydroxymuconate <-> 4-Oxalocrotonate in the cytosol. 4-oxalocrotonate tautomerase (EC 5.3.2.-, 5.3.2.6), encoded by bhk:B4U37_13925.